One subsystem of AGORA2 Staphylococcus aureus M0404, a genome-scale metabolic model of Staphylococcus aureus M0404, version 2.01: 10 reactions and 8 genes.

- ATP + NAD+ => ADP + H+ + NADP+ in the cytosol. NAD Kinase (EC 2.7.1.23), encoded by B962_RS07580. Rhea 18632; KEGG R00104; MetaNetX MNXR101882.
- dTTP + NAD+ => dTDP + H+ + NADP+ in the cytosol. NAD kinase (dTTP) (EC 2.7.1.23), encoded by B962_RS07580. MetaNetX MNXR94325.
- phosphate + N-Ribosylnicotinamide <=> H+ + Nicotinamide + alpha-D-Ribose 1-phosphate in the cytosol. Purine-Nucleoside Phosphorylase (EC 2.4.2.-, 2.4.2.1), encoded by B962_RS13570 or B962_RS16970. KEGG R02294; MetaNetX MNXR103048.
- H2O + Nicotinamide => Nicotinate + Ammonium in the cytosol. nicotinamidase (EC 3.5.1.19), encoded by B962_RS12580. MetaNetX MNXR83458.
- H+ + Nicotinate + 5-Phospho-alpha-D-ribose 1-diphosphate => Nicotinate D-ribonucleotide + Diphosphate in the cytosol. NAPRTase (EC 2.4.2.11), encoded by B962_RS12555. MetaNetX MNXR101910.
- ATP + H+ + Nicotinate D-ribonucleotide => Deamino-NAD+ + Diphosphate in the cytosol. Nicotinate-Nucleotide Adenylyltransferase (EC 2.7.7.1, 2.7.7.18), encoded by 1224929.3.1332_4.peg. Rhea 22863; KEGG R03005; MetaNetX MNXR101978.
- ATP + Deamino-NAD+ + Ammonium => AMP + H+ + NAD+ + Diphosphate in the cytosol. NAD synthase (nh3) (EC 6.3.1.5, 6.3.5.1), encoded by 1224929.3.1649.peg. Rhea 21191; KEGG R00189; MetaNetX MNXR101897.
- 5,6-Dimethylbenzimidazole + Nicotinate D-ribonucleotide => N1-(5-Phospho-alpha-D-ribosyl)-5,6-dimethylbenzimidazole + H+ + Nicotinate in the cytosol. Nicotinate-nucleotide dimethylbenzimidazole phosphoribosyltransferase (EC 2.4.2.21), no gene assigned. MetaNetX MNXR3837.
- H+ + Nicotinate + alpha-D-Ribose 1-phosphate <=> Nicotinate D-ribonucleoside + phosphate in the cytosol. nucleotide phosphatase (EC 2.4.2.1), encoded by B962_RS16970 or B962_RS13570. MetaNetX MNXR3856.
- H2O + Nicotinate D-ribonucleotide => Nicotinate D-ribonucleoside + phosphate in the cytosol. Nicotinate D-Ribonucleotide Phosphohydrolase (EC 3.1.3.-, 3.1.3.5), encoded by B962_RS16505. Rhea 30938; KEGG R03346; MetaNetX MNXR102027.

Genes: B962_RS07580, 1224929.3.1649.peg, B962_RS12555, B962_RS12580, 1224929.3.1332_4.peg, B962_RS16970, B962_RS13570, B962_RS16505

Subsystem: NAD metabolism